Pathway: Vibrio cholerae infection - Pseudomonas chlororaphis subsp. piscium
KEGG pathway pchp05110
Organism: Pseudomonas chlororaphis subsp. piscium (Prokaryotes > Bacteria > other Gammaproteobacteria > Pseudomonas)
Projected from a reference pathway through KEGG orthologs, so not all of it need apply to this organism.
Only part of this genome's gene assignments is listed here.
Class: Human Diseases > Infectious disease: bacterial

## Genes
C4K32_5236: N-acetylglucosamine-binding protein A [K21712]
